Biosynthesis of cofactors - Xanthomonas campestris pv. campestris 8004 (part 1 of 2)
KEGG pathway xcb01240
Organism: Xanthomonas campestris pv. campestris 8004 (Prokaryotes > Bacteria > other Gammaproteobacteria > Xanthomonas)
Derived from the reference map by orthology, which does not show that the pathway is active here.
Class: Pathway map

Heme biosynthesis, plants and bacteria, glutamate => heme (module M00121, complete in this genome):
(1) L-Glutamate => L-Glutamyl-tRNA(Glu). tRNA(Glu) + L-Glutamate + ATP <=> L-Glutamyl-tRNA(Glu) + Diphosphate + AMP (R05578, EC 6.1.1.17). Catalysed by glutamyl-tRNA synthetase: XC_1429.
(2) L-Glutamyl-tRNA(Glu) => (S)-4-Amino-5-oxopentanoate. L-Glutamyl-tRNA(Glu) + NADPH + H+ <=> (S)-4-Amino-5-oxopentanoate + tRNA(Glu) + NADP+ (R04109, EC 1.2.1.70). Catalysed by glutamyl-tRNA reductase: XC_3362.
(3) (S)-4-Amino-5-oxopentanoate => 5-Aminolevulinate. 5-Aminolevulinate <=> (S)-4-Amino-5-oxopentanoate (R02272, EC 5.4.3.8). Catalysed by glutamate-1-semialdehyde 2,1-aminomutase: XC_0892.
(4) 5-Aminolevulinate => Porphobilinogen. 2 5-Aminolevulinate <=> Porphobilinogen + 2 H2O (R00036, EC 4.2.1.24). Catalysed by porphobilinogen synthase: XC_4045.
(5) Porphobilinogen => Hydroxymethylbilane. 4 Porphobilinogen + H2O <=> Hydroxymethylbilane + 4 Ammonia (R00084, EC 2.5.1.61). Catalysed by hydroxymethylbilane synthase: XC_0649.
(6) Hydroxymethylbilane => Uroporphyrinogen III. Hydroxymethylbilane <=> Uroporphyrinogen III + H2O (R03165, EC 4.2.1.75). Catalysed by uroporphyrinogen-III synthase: XC_0208.
(7) Uroporphyrinogen III => Coproporphyrinogen III. Uroporphyrinogen III <=> Coproporphyrinogen III + 4 CO2 (R03197, EC 4.1.1.37). Catalysed by uroporphyrinogen decarboxylase: XC_1265.
(8) Coproporphyrinogen III => Protoporphyrinogen IX. Coproporphyrinogen III + Oxygen <=> Protoporphyrinogen IX + 2 CO2 + 2 H2O (R03220, EC 1.3.3.3). Catalysed by coproporphyrinogen III oxidase: XC_4108. Alternatively: Coproporphyrinogen III + 2 S-Adenosyl-L-methionine <=> Protoporphyrinogen IX + 2 CO2 + 2 L-Methionine + 2 5'-Deoxyadenosine (R06895, EC 1.3.98.3). Catalysed by oxygen-independent coproporphyrinogen III oxidase: XC_2090.
(9) Protoporphyrinogen IX => Protoporphyrin. Protoporphyrinogen IX + 3 Acceptor <=> Protoporphyrin + 3 Reduced acceptor (R12605, EC 1.3.99.-). Catalysed by protoporphyrinogen IX oxidase: XC_2883.
(10) Protoporphyrin => Heme. Protoporphyrin + Fe2+ <=> Heme + 2 H+ (R00310, EC 4.98.1.1). Catalysed by protoporphyrin/coproporphyrin ferrochelatase: XC_4186.

Cobalamin biosynthesis, cobyrinate a,c-diamide => cobalamin (module M00122, complete in this genome):
(1) Cob(II)yrinate a,c diamide => Adenosyl cobyrinate a,c diamide. 2 ATP + 2 Cob(II)yrinate a,c diamide + [Reduced NADPH---hemoprotein reductase] <=> 2 Triphosphate + 2 Adenosyl cobyrinate a,c diamide + [Oxidized NADPH---hemoprotein reductase] (R12184, EC 2.5.1.17). Catalysed by cob(I)alamin adenosyltransferase: XC_3435; cob(I)alamin adenosyltransferase: XC_1094.
(2) Adenosyl cobyrinate a,c diamide => Adenosyl cobyrinate hexaamide. Adenosyl cobyrinate a,c diamide + 4 L-Glutamine + 4 ATP + 4 H2O <=> Adenosyl cobyrinate hexaamide + 4 L-Glutamate + 4 Orthophosphate + 4 ADP (R05225, EC 6.3.5.10). Catalysed by adenosylcobyric acid synthase: XC_1097.
(3) Adenosyl cobyrinate hexaamide => Adenosyl cobinamide. ATP + Adenosyl cobyrinate hexaamide + (R)-1-Aminopropan-2-ol <=> ADP + Orthophosphate + Adenosyl cobinamide (R07302, EC 6.3.1.10). Catalysed by adenosylcobinamide-phosphate synthase: XC_1096.
(4) Adenosyl cobinamide => Adenosyl cobinamide phosphate. Adenosyl cobinamide + ATP <=> Adenosyl cobinamide phosphate + ADP (R05221, EC 2.7.1.156). Catalysed by adenosylcobinamide kinase / adenosylcobinamide-phosphate guanylyltransferase: XC_1098. Alternatively: Adenosyl cobinamide + GTP <=> Adenosyl cobinamide phosphate + GDP (R06558, EC 2.7.1.156). Catalysed by adenosylcobinamide kinase / adenosylcobinamide-phosphate guanylyltransferase: XC_1098.
  Alternative to steps 3-4: Adenosyl cobyrinate hexaamide => Adenosyl cobinamide phosphate. Adenosyl cobyrinate hexaamide + D-1-Aminopropan-2-ol O-phosphate + ATP <=> Adenosyl cobinamide phosphate + ADP + Orthophosphate (R06529, EC 6.3.1.10). Catalysed by adenosylcobinamide-phosphate synthase: XC_1096.
(5) Adenosyl cobinamide phosphate => Adenosine-GDP-cobinamide. Adenosyl cobinamide phosphate + GTP <=> Adenosine-GDP-cobinamide + Diphosphate (R05222, EC 2.7.7.62). Catalysed by adenosylcobinamide kinase / adenosylcobinamide-phosphate guanylyltransferase: XC_1098.
(6) New starting compound: Dimethylbenzimidazole => N1-(5-Phospho-alpha-D-ribosyl)-5,6-dimethylbenzimidazole. Nicotinate D-ribonucleotide + Dimethylbenzimidazole <=> Nicotinate + N1-(5-Phospho-alpha-D-ribosyl)-5,6-dimethylbenzimidazole + H+ (R04148, EC 2.4.2.21). Catalysed by nicotinate-nucleotide--dimethylbenzimidazole phosphoribosyltransferase: XC_1099.
(7) N1-(5-Phospho-alpha-D-ribosyl)-5,6-dimethylbenzimidazole => alpha-Ribazole. N1-(5-Phospho-alpha-D-ribosyl)-5,6-dimethylbenzimidazole + H2O <=> alpha-Ribazole + Orthophosphate (R04594, EC 3.1.3.73). Catalysed by alpha-ribazole phosphatase: XC_1100.
(8) Adenosine-GDP-cobinamide + alpha-Ribazole => Cobamide coenzyme. Cobamide coenzyme + GMP <=> Adenosine-GDP-cobinamide + alpha-Ribazole (R05223, EC 2.7.8.26). Catalysed by adenosylcobinamide-GDP ribazoletransferase: XC_1101.

Riboflavin biosynthesis, plants and bacteria, GTP => riboflavin/FMN/FAD (module M00125, complete in this genome):
(1) GTP => 2,5-Diamino-6-(5-phospho-D-ribosylamino)pyrimidin-4(3H)-one. GTP + 4 H2O <=> Formate + 2,5-Diamino-6-(5-phospho-D-ribosylamino)pyrimidin-4(3H)-one + 2 Orthophosphate (R00425, EC 3.5.4.25). Catalysed by GTP cyclohydrolase II: XC_3810; 3,4-dihydroxy 2-butanone 4-phosphate synthase / GTP cyclohydrolase II: XC_3538.
(2) 2,5-Diamino-6-(5-phospho-D-ribosylamino)pyrimidin-4(3H)-one => 5-Amino-6-(5'-phosphoribosylamino)uracil. 2,5-Diamino-6-(5-phospho-D-ribosylamino)pyrimidin-4(3H)-one + H2O <=> 5-Amino-6-(5'-phosphoribosylamino)uracil + Ammonia (R03459, EC 3.5.4.26). Catalysed by diaminohydroxyphosphoribosylaminopyrimidine deaminase / 5-amino-6-(5-phosphoribosylamino)uracil reductase: XC_3541.
(3) 5-Amino-6-(5'-phosphoribosylamino)uracil => 5-Amino-6-(5'-phospho-D-ribitylamino)uracil. 5-Amino-6-(5'-phospho-D-ribitylamino)uracil + NADP+ <=> 5-Amino-6-(5'-phosphoribosylamino)uracil + NADPH + H+ (R03458, EC 1.1.1.193). Catalysed by diaminohydroxyphosphoribosylaminopyrimidine deaminase / 5-amino-6-(5-phosphoribosylamino)uracil reductase: XC_3541.
(4) 5-Amino-6-(5'-phospho-D-ribitylamino)uracil => 5-Amino-6-(1-D-ribitylamino)uracil. 5-Amino-6-(5'-phospho-D-ribitylamino)uracil + H2O <=> 5-Amino-6-(1-D-ribitylamino)uracil + Orthophosphate (R07280, EC 3.1.3.104). Catalysed by FMN hydrolase / 5-amino-6-(5-phospho-D-ribitylamino)uracil phosphatase: XC_3991.
(5) New starting compound: D-Ribulose 5-phosphate => L-3,4-Dihydroxybutan-2-one 4-phosphate. D-Ribulose 5-phosphate <=> L-3,4-Dihydroxybutan-2-one 4-phosphate + Formate (R07281, EC 4.1.99.12). Catalysed by 3,4-dihydroxy 2-butanone 4-phosphate synthase / GTP cyclohydrolase II: XC_3538.
(6) 5-Amino-6-(1-D-ribitylamino)uracil + L-3,4-Dihydroxybutan-2-one 4-phosphate => 6,7-Dimethyl-8-(D-ribityl)lumazine. 5-Amino-6-(1-D-ribitylamino)uracil + L-3,4-Dihydroxybutan-2-one 4-phosphate <=> 6,7-Dimethyl-8-(D-ribityl)lumazine + 2 H2O + Orthophosphate (R04457, EC 2.5.1.78). Catalysed by 6,7-dimethyl-8-ribityllumazine synthase: XC_3537.
(7) 6,7-Dimethyl-8-(D-ribityl)lumazine => Riboflavin. 2 6,7-Dimethyl-8-(D-ribityl)lumazine <=> Riboflavin + 5-Amino-6-(1-D-ribitylamino)uracil (R00066, EC 2.5.1.9). Catalysed by riboflavin synthase: XC_3539.
(8) Riboflavin => FMN. ATP + Riboflavin <=> ADP + FMN (R00549, EC 2.7.1.26). Catalysed by riboflavin kinase / FMN adenylyltransferase: XC_3088.
(9) FMN => FAD. ATP + FMN <=> Diphosphate + FAD (R00161, EC 2.7.7.2). Catalysed by riboflavin kinase / FMN adenylyltransferase: XC_3088.

Siroheme biosynthesis, glutamyl-tRNA => siroheme (module M00846, complete in this genome):
(1) L-Glutamyl-tRNA(Glu) => (S)-4-Amino-5-oxopentanoate. Reaction R04109 (XC_3362), as in step 2 of module M00121.
(2) (S)-4-Amino-5-oxopentanoate => 5-Aminolevulinate. Reaction R02272 (XC_0892), as in step 3 of module M00121.
(3) 5-Aminolevulinate => Porphobilinogen. Reaction R00036 (XC_4045), as in step 4 of module M00121.
(4) Porphobilinogen => Hydroxymethylbilane. Reaction R00084 (XC_0649), as in step 5 of module M00121.
(5) Hydroxymethylbilane => Uroporphyrinogen III. Reaction R03165 (XC_0208), as in step 6 of module M00121.
(6) Uroporphyrinogen III => Precorrin 2. 2 S-Adenosyl-L-methionine + Uroporphyrinogen III <=> 2 S-Adenosyl-L-homocysteine + Precorrin 2 (R03194, EC 2.1.1.107). Catalysed by uroporphyrin-III C-methyltransferase / precorrin-2 dehydrogenase / sirohydrochlorin ferrochelatase: XC_0983; uroporphyrin-III C-methyltransferase: XC_2174; uroporphyrin-III C-methyltransferase: XC_0207.
(7) Precorrin 2 => Sirohydrochlorin. Precorrin 2 + NAD+ <=> Sirohydrochlorin + NADH + H+ (R03947, EC 1.3.1.76). Catalysed by uroporphyrin-III C-methyltransferase / precorrin-2 dehydrogenase / sirohydrochlorin ferrochelatase: XC_0983; precorrin-2 dehydrogenase: XC_2181.
(8) Sirohydrochlorin => Siroheme. Siroheme + 2 H+ <=> Fe2+ + Sirohydrochlorin (R02864, EC 4.99.1.4). Catalysed by uroporphyrin-III C-methyltransferase / precorrin-2 dehydrogenase / sirohydrochlorin ferrochelatase: XC_0983.

Tetrahydrofolate biosynthesis, GTP => THF (module M00126, complete in this genome):
(1) GTP => Formamidopyrimidine nucleoside triphosphate. GTP + H2O <=> Formamidopyrimidine nucleoside triphosphate (R00428, EC 3.5.4.16). Catalysed by GTP cyclohydrolase IA: XC_4253; GTP cyclohydrolase IB: XC_2471.
(2) Formamidopyrimidine nucleoside triphosphate => 2,5-Diaminopyrimidine nucleoside triphosphate. Formamidopyrimidine nucleoside triphosphate + H2O <=> 2,5-Diaminopyrimidine nucleoside triphosphate + Formate (R05046, EC 3.5.4.16). Catalysed by GTP cyclohydrolase IA: XC_4253; GTP cyclohydrolase IB: XC_2471.
(3) 2,5-Diaminopyrimidine nucleoside triphosphate <=> 2,5-Diamino-6-(5'-triphosphoryl-3',4'-trihydroxy-2'-oxopentyl)-amino-4-oxopyrimidine (R05048, EC 3.5.4.16). Catalysed by GTP cyclohydrolase IA: XC_4253; GTP cyclohydrolase IB: XC_2471.
(4) 2,5-Diamino-6-(5'-triphosphoryl-3',4'-trihydroxy-2'-oxopentyl)-amino-4-oxopyrimidine => 7,8-Dihydroneopterin 3'-triphosphate. 7,8-Dihydroneopterin 3'-triphosphate + H2O <=> 2,5-Diamino-6-(5'-triphosphoryl-3',4'-trihydroxy-2'-oxopentyl)-amino-4-oxopyrimidine (R04639, EC 3.5.4.16). Catalysed by GTP cyclohydrolase IA: XC_4253; GTP cyclohydrolase IB: XC_2471.
(5) 7,8-Dihydroneopterin 3'-triphosphate => Dihydroneopterin phosphate. Reaction R04638. No gene is listed for this step.
(6) Dihydroneopterin phosphate => 7,8-Dihydroneopterin. Reaction R04621. No gene is listed for this step.
  Alternative to steps 5-6: 7,8-Dihydroneopterin 3'-triphosphate => 7,8-Dihydroneopterin. 7,8-Dihydroneopterin 3'-triphosphate + 3 H2O <=> 7,8-Dihydroneopterin + 3 Orthophosphate (R04620, EC 3.1.3.1). Catalysed by alkaline phosphatase: XC_1519; alkaline phosphatase D: XC_4131.
(7) 7,8-Dihydroneopterin => 6-(Hydroxymethyl)-7,8-dihydropterin. 7,8-Dihydroneopterin <=> Glycolaldehyde + 6-(Hydroxymethyl)-7,8-dihydropterin (R03504, EC 4.1.2.25). Catalysed by 7,8-dihydroneopterin aldolase/epimerase/oxygenase: XC_3887.
(8) 6-(Hydroxymethyl)-7,8-dihydropterin => 6-Hydroxymethyl-7,8-dihydropterin diphosphate. ATP + 6-(Hydroxymethyl)-7,8-dihydropterin <=> AMP + 6-Hydroxymethyl-7,8-dihydropterin diphosphate (R03503, EC 2.7.6.3). Catalysed by 2-amino-4-hydroxy-6-hydroxymethyldihydropteridine diphosphokinase: XC_0731, XC_2469.
(9) From the product of step 7: 6-(Hydroxymethyl)-7,8-dihydropterin => Dihydropteroate. 6-(Hydroxymethyl)-7,8-dihydropterin + 4-Aminobenzoate <=> Dihydropteroate + H2O (R03066, EC 2.5.1.15). Catalysed by dihydropteroate synthase: XC_2517.
(10) From the product of step 8: 6-Hydroxymethyl-7,8-dihydropterin diphosphate => Dihydropteroate. 6-Hydroxymethyl-7,8-dihydropterin diphosphate + 4-Aminobenzoate <=> Diphosphate + Dihydropteroate (R03067, EC 2.5.1.15). Catalysed by dihydropteroate synthase: XC_2517.
(11) Dihydropteroate => Dihydrofolate. ATP + Dihydropteroate + L-Glutamate <=> ADP + Orthophosphate + Dihydrofolate (R02237, EC 6.3.2.12, 6.3.2.17). Catalysed by dihydrofolate synthase / folylpolyglutamate synthase: XC_3285.
(12) Dihydrofolate <=> Tetrahydrofolate. Tetrahydrofolate + NAD+ <=> Dihydrofolate + NADH + H+ (R00936, EC 1.5.1.3). Catalysed by dihydrofolate reductase: XC_3443. Alternatively: Tetrahydrofolate + NADP+ <=> Dihydrofolate + NADPH + H+ (R00939, EC 1.5.1.3). Catalysed by dihydrofolate reductase: XC_3443.

Pyrimidine ribonucleotide biosynthesis, UMP => UDP/UTP,CDP/CTP (module M00052, complete in this genome):
(1) UMP <=> UDP. ATP + UMP <=> ADP + UDP (R00158, EC 2.7.4.22). Catalysed by uridylate kinase: XC_2867.
(2) UDP <=> UTP. ATP + UDP <=> ADP + UTP (R00156, EC 2.7.4.6). Catalysed by nucleoside-diphosphate kinase: XC_2203.
(3) UTP => CTP. ATP + UTP + Ammonia <=> ADP + Orthophosphate + CTP (R00571, EC 6.3.4.2). Catalysed by CTP synthase: XC_2534. Alternatively: ATP + UTP + L-Glutamine + H2O <=> ADP + Orthophosphate + CTP + L-Glutamate (R00573, EC 6.3.4.2). Catalysed by CTP synthase: XC_2534.
(4) CTP <=> CDP. ATP + CDP <=> ADP + CTP (R00570, EC 2.7.4.6). Catalysed by nucleoside-diphosphate kinase: XC_2203.

Pantothenate biosynthesis, valine/L-aspartate => pantothenate (module M00119, complete in this genome):
(1) L-Valine <=> 3-Methyl-2-oxobutanoic acid. L-Valine + 2-Oxoglutarate <=> 3-Methyl-2-oxobutanoic acid + L-Glutamate (R01214, EC 2.6.1.42). Catalysed by branched-chain amino acid aminotransferase: XC_3380.
(2) 3-Methyl-2-oxobutanoic acid => 2-Dehydropantoate. 5,10-Methylenetetrahydrofolate + 3-Methyl-2-oxobutanoic acid + H2O <=> Tetrahydrofolate + 2-Dehydropantoate (R01226, EC 2.1.2.11). Catalysed by 3-methyl-2-oxobutanoate hydroxymethyltransferase: XC_2468.
(3) 2-Dehydropantoate => (R)-Pantoate. (R)-Pantoate + NADP+ <=> 2-Dehydropantoate + NADPH + H+ (R02472, EC 1.1.1.169). Catalysed by 2-dehydropantoate 2-reductase: XC_4070.
(4) New starting compound: L-Aspartate => beta-Alanine. L-Aspartate <=> beta-Alanine + CO2 (R00489, EC 4.1.1.11). Catalysed by aspartate 1-decarboxylase: XC_2466.
(5) (R)-Pantoate + beta-Alanine => Pantothenate. ATP + (R)-Pantoate + beta-Alanine <=> AMP + Diphosphate + Pantothenate (R02473, EC 6.3.2.1). Catalysed by pantoate--beta-alanine ligase: XC_2467.

Coenzyme A biosynthesis, pantothenate => CoA (module M00120, complete in this genome):
(1) Pantothenate => D-4'-Phosphopantothenate. ATP + Pantothenate <=> ADP + D-4'-Phosphopantothenate (R03018, EC 2.7.1.33). Catalysed by type III pantothenate kinase: XC_4025.
(2) D-4'-Phosphopantothenate => (R)-4'-Phosphopantothenoyl-L-cysteine. CTP + D-4'-Phosphopantothenate + L-Cysteine <=> CMP + Diphosphate + (R)-4'-Phosphopantothenoyl-L-cysteine (R04231, EC 6.3.2.5). Catalysed by phosphopantothenoylcysteine decarboxylase / phosphopantothenate---cysteine ligase: XC_3943.
(3) (R)-4'-Phosphopantothenoyl-L-cysteine => Pantetheine 4'-phosphate. (R)-4'-Phosphopantothenoyl-L-cysteine <=> Pantetheine 4'-phosphate + CO2 (R03269, EC 4.1.1.36). Catalysed by phosphopantothenoylcysteine decarboxylase / phosphopantothenate---cysteine ligase: XC_3943.
(4) Pantetheine 4'-phosphate => Dephospho-CoA. ATP + Pantetheine 4'-phosphate <=> Diphosphate + Dephospho-CoA (R03035, EC 2.7.7.3). Catalysed by pantetheine-phosphate adenylyltransferase: XC_1723.
(5) Dephospho-CoA => CoA. ATP + Dephospho-CoA <=> ADP + CoA (R00130, EC 2.7.1.24). Catalysed by dephospho-CoA kinase: XC_1055.

Biotin biosynthesis, pimeloyl-ACP/CoA => biotin (module M00123, complete in this genome):
(1) Pimeloyl-[acyl-carrier protein] => 8-Amino-7-oxononanoate. Pimeloyl-[acyl-carrier protein] + L-Alanine <=> 8-Amino-7-oxononanoate + Acyl-carrier protein + CO2 (R10124, EC 2.3.1.47). Catalysed by 8-amino-7-oxononanoate synthase: XC_0399.
(2) New starting compound: Pimeloyl-CoA => 8-Amino-7-oxononanoate. Pimeloyl-CoA + L-Alanine <=> 8-Amino-7-oxononanoate + CoA + CO2 (R03210, EC 2.3.1.47). Catalysed by 8-amino-7-oxononanoate synthase: XC_0399.
(3) 8-Amino-7-oxononanoate => 7,8-Diaminononanoate. S-Adenosyl-L-methionine + 8-Amino-7-oxononanoate <=> S-Adenosyl-4-methylthio-2-oxobutanoate + 7,8-Diaminononanoate (R03231, EC 2.6.1.62). Catalysed by adenosylmethionine---8-amino-7-oxononanoate aminotransferase: XC_1225.
(4) 7,8-Diaminononanoate => Dethiobiotin. ATP + 7,8-Diaminononanoate + CO2 <=> ADP + Orthophosphate + Dethiobiotin (R03182, EC 6.3.3.3). Catalysed by dethiobiotin synthetase: XC_3646.
(5) Dethiobiotin => Biotin. Dethiobiotin + Sulfur donor + 2 S-Adenosyl-L-methionine + 2 e- + 2 H+ <=> Biotin + 2 L-Methionine + 2 5'-Deoxyadenosine (R01078, EC 2.8.1.6). Catalysed by biotin synthase: XC_0400.

Molybdenum cofactor biosynthesis, GTP => molybdenum cofactor (module M00880, complete in this genome):
(1) GTP => (8S)-3',8-Cyclo-7,8-dihydroguanosine 5'-triphosphate. GTP + S-Adenosyl-L-methionine + Reduced acceptor <=> (8S)-3',8-Cyclo-7,8-dihydroguanosine 5'-triphosphate + 5'-Deoxyadenosine + L-Methionine + Acceptor (R09394, EC 4.1.99.22). Catalysed by GTP 3',8-cyclase: XC_3249.
(2) (8S)-3',8-Cyclo-7,8-dihydroguanosine 5'-triphosphate => Precursor Z. (8S)-3',8-Cyclo-7,8-dihydroguanosine 5'-triphosphate + H2O <=> Precursor Z + Diphosphate (R11372, EC 4.6.1.17). Catalysed by cyclic pyranopterin monophosphate synthase: XC_3247.
(3) Precursor Z => Molybdopterin. Precursor Z + 2 Thiocarboxy-[sulfur-carrier protein] <=> Molybdopterin + 2 Sulfur-carrier protein (R09395, EC 2.8.1.12). Catalysed by molybdopterin synthase catalytic subunit: XC_3245.
(4) Molybdopterin => Adenylated molybdopterin. ATP + Molybdopterin <=> Diphosphate + Adenylated molybdopterin (R09726, EC 2.7.7.75). Catalysed by molybdopterin adenylyltransferase: XC_3365.
(5) Adenylated molybdopterin => Molybdoenzyme molybdenum cofactor. Adenylated molybdopterin + Molybdate <=> Molybdoenzyme molybdenum cofactor + AMP + H2O (R09735, EC 2.10.1.1). Catalysed by molybdopterin molybdotransferase: XC_2184, XC_2196.

Adenine ribonucleotide biosynthesis, IMP => ADP,ATP (module M00049, complete in this genome):
(1) IMP => N6-(1,2-Dicarboxyethyl)-AMP. GTP + IMP + L-Aspartate <=> GDP + Orthophosphate + N6-(1,2-Dicarboxyethyl)-AMP (R01135, EC 6.3.4.4). Catalysed by adenylosuccinate synthase: XC_3193.
(2) N6-(1,2-Dicarboxyethyl)-AMP => AMP. N6-(1,2-Dicarboxyethyl)-AMP <=> Fumarate + AMP (R01083, EC 4.3.2.2). Catalysed by adenylosuccinate lyase: XC_2744.
(3) AMP => ADP. ATP + AMP <=> 2 ADP (R00127, EC 2.7.4.3). Catalysed by adenylate kinase: XC_0873.
(4) ADP => ATP. ATP + NDP <=> ADP + Nucleoside triphosphate (R00331, EC 2.7.4.6). Catalysed by nucleoside-diphosphate kinase: XC_2203.

Lipoic acid biosynthesis, plants and bacteria, octanoyl-ACP => dihydrolipoyl-E2/H (module M00881, complete in this genome):
(1) Octanoyl-[acp] => [Lipoyl-carrier protein E2]-N6-octanoyl-L-lysine. Octanoyl-[acp] + Lipoyl-carrier protein E2 <=> [Lipoyl-carrier protein E2]-N6-octanoyl-L-lysine + Acyl-carrier protein (R12427, EC 2.3.1.181). Catalysed by lipoyl(octanoyl) transferase: XC_0712.
(2) [Lipoyl-carrier protein E2]-N6-octanoyl-L-lysine => Enzyme N6-(dihydrolipoyl)lysine. [Lipoyl-carrier protein E2]-N6-octanoyl-L-lysine + [Fe-S] cluster scaffold protein carrying a [4Fe-4S]2+ cluster + 2 S-Adenosyl-L-methionine + 2 Reduced [2Fe-2S] ferredoxin + 8 H+ <=> Enzyme N6-(dihydrolipoyl)lysine + [Fe-S] cluster scaffold protein + 2 Hydrogen sulfide + 4 Fe2+ + 2 L-Methionine + 2 5'-Deoxyadenosine + 2 Oxidized [2Fe-2S] ferredoxin (R12423, EC 2.8.1.8). Catalysed by lipoyl synthase: XC_0713.
(3) From the substrate of step 1: Octanoyl-[acp] => [Glycine cleavage system H]-N6-octanoyl-L-lysine. Octanoyl-[acp] + Glycine cleavage system H <=> [Glycine cleavage system H]-N6-octanoyl-L-lysine + Acyl-carrier protein (R12428, EC 2.3.1.181). Catalysed by lipoyl(octanoyl) transferase: XC_0712.
(4) [Glycine cleavage system H]-N6-octanoyl-L-lysine => Dihydrolipoylprotein. [Glycine cleavage system H]-N6-octanoyl-L-lysine + [Fe-S] cluster scaffold protein carrying a [4Fe-4S]2+ cluster + 2 S-Adenosyl-L-methionine + 2 Reduced [2Fe-2S] ferredoxin + 8 H+ <=> Dihydrolipoylprotein + [Fe-S] cluster scaffold protein + 2 Hydrogen sulfide + 4 Fe2+ + 2 L-Methionine + 2 5'-Deoxyadenosine + 2 Oxidized [2Fe-2S] ferredoxin (R12424, EC 2.8.1.8). Catalysed by lipoyl synthase: XC_0713.

Glutathione biosynthesis, glutamate => glutathione (module M00118, complete in this genome):
(1) L-Glutamate => gamma-L-Glutamyl-L-cysteine. ATP + L-Glutamate + L-Cysteine <=> ADP + Orthophosphate + gamma-L-Glutamyl-L-cysteine (R00894, EC 6.3.2.2). Catalysed by glutamate---cysteine ligase: XC_0768.
(2) gamma-L-Glutamyl-L-cysteine => Glutathione. ATP + gamma-L-Glutamyl-L-cysteine + Glycine <=> ADP + Orthophosphate + Glutathione (R00497, EC 6.3.2.3). Catalysed by glutathione synthase: XC_1182.

Pimeloyl-ACP biosynthesis, BioC-BioH pathway, malonyl-ACP => pimeloyl-ACP (module M00572, partly present):
(1) Malonyl-[acyl-carrier protein] => Malonyl-[acp] methyl ester. S-Adenosyl-L-methionine + Malonyl-[acyl-carrier protein] <=> S-Adenosyl-L-homocysteine + Malonyl-[acp] methyl ester (R09543, EC 2.1.1.197). Catalysed by malonyl-CoA O-methyltransferase: XC_0395, XC_2553.
